Glycerolipid metabolism in Tissierella praeacuta
Subsystem of 43131.3 (emmamglass/ProbioticsAndWomensHealth), a genome-scale metabolic model of Tissierella praeacuta. It holds 6 reactions and 10 genes.
The model file names no subsystems; reactions are grouped by the subsystem or pathway that their identifiers have in BiGG, VMH, KEGG or MetaCyc, so a group may be only a fragment of its pathway.
Identifiers like cby:CLM_1257 are KEGG genes, often of other species, which seem to stand in for this genome's matching genes.

reaction | equation | compartment | EC | gene rule | PMID
D-Glyceraldehyde:Nad+ Oxidoreductase | D-Glyceraldehyde + H2O + NAD → Glycerate + NADH + 2 H+ | cytosol | 1.2.1.3 | cby:CLM_1257 or dov:DSCO28_43750 | -
Monoacylglycerol Acylhydrolase | Glyceride + H2O ⇌ Carboxylic acid + H+ + Glycerol | cytosol | 3.1.1.23, 3.1.1.79 | rup:DTQ70_08575 or dfd:Desfe_0908 | -
ATP:1,2-diacylglycerol 3-phosphotransferase | 1,2-Diacyl-sn-glycerol + ATP ⇌ 1,2-diacyl-sn-glycerol 3-phosphate + ADP + H+ | cytosol | 2.7.1.107 | phar:NCTC13077_00955 or apr:Apre_0330 or spoa:EQM13_12370 | -
Diglucosyl diacylglycerol synthase | UDP-glucose + Glcbeta1->3acyl2Gro ⇌ Diglucosyl-diacylglycerol + UDP | cytosol | 2.4.1.-, 2.4.1.315 | cbk:CLL_A0478 | -
Phosphatidylglycerol:Membrane-Derived-Oligosaccharide-D-Glucose Glycerophosphotransferase | Phosphatidylglycerol + Diglucosyl-diacylglycerol ⇌ Glycerophosphoglycoglycerolipid + 1,2-Diacyl-sn-glycerol | cytosol | 2.7.8.20 | orn:DV701_17895 or cad:Curi_c29580 | -
UDPglucose:1,2-diacylglycerol 3-D-glucosyltransferase | UDP-glucose + 1,2-Diacyl-sn-glycerol ⇌ Glcbeta1->3acyl2Gro + UDP | cytosol | 2.4.1.157, 2.4.1.336 | cbk:CLL_A0478 | -